AGORA2 Helicobacter pylori Hp P 11: Thiamine metabolism
Organism: Helicobacter pylori Hp P 11
7 reactions and 12 genes.
Reactions are grouped by the subsystem they have in other AGORA2 strains.

1. hydroxyethylthiazole kinase, EC 2.7.1.50
   4-Methyl-5-(2-hydroxyethyl)-thiazole + ATP -> 4-Methyl-5-(2-phosphoethyl)-thiazole + ADP + H+  (cytoplasm)
   Genes: WP_000910631.1 or AYS06_RS05550
   MetaNetX MNXR2946

2. thiamine-phosphate diphosphorylase, EC 2.5.1.3
   2-Methyl-4-amino-5-hydroxymethylpyrimidine diphosphate + 4-Methyl-5-(2-phosphoethyl)-thiazole + H+ -> Diphosphate + Thiamin monophosphate  (cytoplasm)
   Genes: AYS06_RS05540
   MetaNetX MNXR55960

3. Thiamine-phosphate diphosphorylase
   2-Methyl-4-amino-5-hydroxymethylpyrimidine diphosphate + 4-Methyl-5-[2-(phosphonooxy)ethyl]-1,3-thiazole-2-carboxylate + 2 H+ <-> CO2 + Diphosphate + Thiamin monophosphate  (cytoplasm)
   Genes: 992078.3.1150_5.peg

4. hydroxymethylpyrimidine kinase (ATP), EC 2.7.1.49
   4-Amino-5-hydroxymethyl-2-methylpyrimidine + ATP -> 4-Amino-2-methyl-5-phosphomethylpyrimidine + ADP + H+  (cytoplasm)
   Genes: AYS06_RS05545
   MetaNetX MNXR2985

5. phosphomethylpyrimidine kinase, EC 2.7.4.7
   4-Amino-2-methyl-5-phosphomethylpyrimidine + ATP -> 2-Methyl-4-amino-5-hydroxymethylpyrimidine diphosphate + ADP  (cytoplasm)
   Genes: 992078.3.1151_18.peg
   MetaNetX MNXR69768

6. thiazole phosphate synthesis
   ATP + L-cysteine + 1-deoxy-D-xylulose 5-phosphate + L-tyrosine -> 4-Hydroxy-benzyl alcohol + 4-Methyl-5-(2-phosphoethyl)-thiazole + L-alanine + AMP + CO2 + H2O + H+ + Diphosphate  (cytoplasm)
   Genes: unknown genes and (WP_001201075.1 or AYS06_RS02585 or AYS06_RS01320) and unknown gene and (AYS06_RS07730 or AYS06_RS05380) and unknown gene
   MetaNetX MNXR69971

7. Thiamin Pyrophosphokinase (Ec 2.7.6.2)
   ATP + Thiamin -> AMP + H+ + Thiamine diphosphate  (cytoplasm)
   Genes: AYS06_RS07485
   KEGG R00619; MetaNetX MNXR104886

Genes: WP_000910631.1, AYS06_RS05550, AYS06_RS05545, 992078.3.1151_18.peg, WP_001201075.1, AYS06_RS02585, AYS06_RS01320, AYS06_RS07730, AYS06_RS05380, AYS06_RS07485, AYS06_RS05540, 992078.3.1150_5.peg